Lactobacillus parabuchneri strain FAM23279 (Tjmoutinho/Lactobacillus): Atrazine degradation
Organism: Lentilactobacillus parabuchneri
4 reactions and 2 genes.
The model file names no subsystems; reactions are grouped by the subsystem or pathway that their identifiers have in BiGG, VMH, KEGG or MetaCyc, so a group may be only a fragment of its pathway.

reaction | equation | compartment | EC | gene rule | PMID
rxn04779 | H2O + H+ + Cyromazine ⇌ NH3 + N-Cyclopropylammeline | cytosol | 3.5.4.- | 152331_._31_._peg_._202 | -
rxn04780 | H2O + H+ + N-Cyclopropylammeline ⇌ NH3 + N-Cyclopropylammelide | cytosol | 3.5.4.- | 152331_._31_._peg_._202 | -
rxn04781 | H2O + H+ + N-Cyclopropylammelide ⇌ Cyanuric acid + Cyclopropylamine | cytosol | 3.5.4.- | 152331_._31_._peg_._202 | -
biuret amidohydrolase | H2O + Biuret ⇌ NH3 + Allophanate | cytosol | 3.5.1.84 | 152331_._31_._peg_._216 | -

Genes: 152331_._31_._peg_._202, 152331_._31_._peg_._216